# Metabolic pathways - Nematostella vectensis (starlet sea anemone) (part 1 of 10)
KEGG pathway nve01100
Organism: Nematostella vectensis (starlet sea anemone) (Eukaryotes > Animals > other Eumetazoa > Cnidarians)
Genes are placed on KEGG's reference pathway by orthology. The organism may not use every step.
Class: Pathway map

[beta-Oxidation (module M00087, complete in this genome)]
1. Palmitoyl-CoA <=> trans-Hexadec-2-enoyl-CoA. Palmitoyl-CoA + FAD <=> trans-Hexadec-2-enoyl-CoA + FADH2 (R01279, EC 1.3.3.6, 1.3.8.7, 1.3.8.9). Catalysed by acyl-CoA oxidase: 5503998, 5507723, 5508141, 5519858, 5525244; acyl-CoA dehydrogenase: 116619565, 5498414, 5506023; very long chain acyl-CoA dehydrogenase: 5510970.
2. trans-Hexadec-2-enoyl-CoA <=> (S)-3-Hydroxyhexadecanoyl-CoA. (S)-3-Hydroxyhexadecanoyl-CoA <=> trans-Hexadec-2-enoyl-CoA + H2O (R04738, EC 4.2.1.17). Catalysed by enoyl-CoA hydratase: 5511716; enoyl-CoA hydratase / long-chain 3-hydroxyacyl-CoA dehydrogenase: 5499345, 5509237.
3. (S)-3-Hydroxyhexadecanoyl-CoA <=> 3-Oxopalmitoyl-CoA. (S)-3-Hydroxyhexadecanoyl-CoA + NAD+ <=> 3-Oxopalmitoyl-CoA + NADH + H+ (R04737, EC 1.1.1.211, 1.1.1.35). Catalysed by 3-hydroxyacyl-CoA dehydrogenase: 5518441; enoyl-CoA hydratase / long-chain 3-hydroxyacyl-CoA dehydrogenase: 5499345, 5509237.
4. 3-Oxopalmitoyl-CoA <=> Tetradecanoyl-CoA + Acetyl-CoA. Tetradecanoyl-CoA + Acetyl-CoA <=> CoA + 3-Oxopalmitoyl-CoA (R03991, EC 2.3.1.16). Catalysed by acetyl-CoA acyltransferase 2: 5509382; acetyl-CoA acyltransferase: 5498574, 5507540.
5. Tetradecanoyl-CoA <=> trans-Tetradec-2-enoyl-CoA. Tetradecanoyl-CoA + FAD <=> trans-Tetradec-2-enoyl-CoA + FADH2 (R03990, EC 1.3.3.6, 1.3.8.7, 1.3.8.9). Catalysed by acyl-CoA oxidase: 5503998, 5507723, 5508141, 5519858, 5525244; acyl-CoA dehydrogenase: 116619565, 5498414, 5506023; very long chain acyl-CoA dehydrogenase: 5510970.
6. trans-Tetradec-2-enoyl-CoA <=> (S)-3-Hydroxytetradecanoyl-CoA. (S)-3-Hydroxytetradecanoyl-CoA <=> trans-Tetradec-2-enoyl-CoA + H2O (R04740, EC 4.2.1.17). Catalysed by enoyl-CoA hydratase: 5511716; enoyl-CoA hydratase / long-chain 3-hydroxyacyl-CoA dehydrogenase: 5499345, 5509237.
7. (S)-3-Hydroxytetradecanoyl-CoA <=> 3-Oxotetradecanoyl-CoA. (S)-3-Hydroxytetradecanoyl-CoA + NAD+ <=> 3-Oxotetradecanoyl-CoA + NADH (R04739, EC 1.1.1.211, 1.1.1.35). Catalysed by 3-hydroxyacyl-CoA dehydrogenase: 5518441; enoyl-CoA hydratase / long-chain 3-hydroxyacyl-CoA dehydrogenase: 5499345, 5509237.
8. 3-Oxotetradecanoyl-CoA <=> Lauroyl-CoA + Acetyl-CoA. Lauroyl-CoA + Acetyl-CoA <=> CoA + 3-Oxotetradecanoyl-CoA (R03858, EC 2.3.1.16). Catalysed by acetyl-CoA acyltransferase 2: 5509382; acetyl-CoA acyltransferase: 5498574, 5507540.
9. Lauroyl-CoA <=> 2-trans-Dodecenoyl-CoA. Lauroyl-CoA + FAD <=> 2-trans-Dodecenoyl-CoA + FADH2 (R03857, EC 1.3.3.6, 1.3.8.7). Catalysed by acyl-CoA oxidase: 5503998, 5507723, 5508141, 5519858, 5525244; acyl-CoA dehydrogenase: 116619565, 5498414, 5506023.
10. 2-trans-Dodecenoyl-CoA <=> (S)-3-Hydroxydodecanoyl-CoA. (S)-3-Hydroxydodecanoyl-CoA <=> 2-trans-Dodecenoyl-CoA + H2O (R04170, EC 4.2.1.17). Catalysed by enoyl-CoA hydratase: 5511716; enoyl-CoA hydratase / long-chain 3-hydroxyacyl-CoA dehydrogenase: 5499345, 5509237.
11. (S)-3-Hydroxydodecanoyl-CoA <=> 3-Oxododecanoyl-CoA. (S)-3-Hydroxydodecanoyl-CoA + NAD+ <=> 3-Oxododecanoyl-CoA + NADH + H+ (R04741, EC 1.1.1.211, 1.1.1.35). Catalysed by 3-hydroxyacyl-CoA dehydrogenase: 5518441; enoyl-CoA hydratase / long-chain 3-hydroxyacyl-CoA dehydrogenase: 5499345, 5509237.
12. 3-Oxododecanoyl-CoA <=> Decanoyl-CoA + Acetyl-CoA. Decanoyl-CoA + Acetyl-CoA <=> CoA + 3-Oxododecanoyl-CoA (R04742, EC 2.3.1.16). Catalysed by acetyl-CoA acyltransferase 2: 5509382; acetyl-CoA acyltransferase: 5498574, 5507540.
13. Decanoyl-CoA <=> trans-Dec-2-enoyl-CoA. Decanoyl-CoA + FAD <=> trans-Dec-2-enoyl-CoA + FADH2 (R04754, EC 1.3.3.6, 1.3.8.7). Catalysed by acyl-CoA oxidase: 5503998, 5507723, 5508141, 5519858, 5525244; acyl-CoA dehydrogenase: 116619565, 5498414, 5506023.
14. trans-Dec-2-enoyl-CoA <=> (S)-Hydroxydecanoyl-CoA. (S)-Hydroxydecanoyl-CoA <=> trans-Dec-2-enoyl-CoA + H2O (R04744, EC 4.2.1.17). Catalysed by enoyl-CoA hydratase: 5511716; enoyl-CoA hydratase / long-chain 3-hydroxyacyl-CoA dehydrogenase: 5499345, 5509237.
15. (S)-Hydroxydecanoyl-CoA <=> 3-Oxodecanoyl-CoA. (S)-Hydroxydecanoyl-CoA + NAD+ <=> 3-Oxodecanoyl-CoA + NADH + H+ (R04743, EC 1.1.1.211, 1.1.1.35). Catalysed by 3-hydroxyacyl-CoA dehydrogenase: 5518441; enoyl-CoA hydratase / long-chain 3-hydroxyacyl-CoA dehydrogenase: 5499345, 5509237.
16. 3-Oxodecanoyl-CoA <=> Octanoyl-CoA + Acetyl-CoA. Octanoyl-CoA + Acetyl-CoA <=> CoA + 3-Oxodecanoyl-CoA (R03778, EC 2.3.1.16). Catalysed by acetyl-CoA acyltransferase 2: 5509382; acetyl-CoA acyltransferase: 5498574, 5507540.
17. Octanoyl-CoA <=> trans-Oct-2-enoyl-CoA. Octanoyl-CoA + FAD <=> trans-Oct-2-enoyl-CoA + FADH2 (R03777, EC 1.3.3.6, 1.3.8.7). Catalysed by acyl-CoA oxidase: 5503998, 5507723, 5508141, 5519858, 5525244; acyl-CoA dehydrogenase: 116619565, 5498414, 5506023.
18. trans-Oct-2-enoyl-CoA <=> (S)-3-Hydroxyoctanoyl-CoA. (S)-3-Hydroxyoctanoyl-CoA <=> trans-Oct-2-enoyl-CoA + H2O (R04746, EC 4.2.1.17). Catalysed by enoyl-CoA hydratase: 5511716; enoyl-CoA hydratase / long-chain 3-hydroxyacyl-CoA dehydrogenase: 5499345, 5509237.
19. (S)-3-Hydroxyoctanoyl-CoA <=> 3-Oxooctanoyl-CoA. (S)-3-Hydroxyoctanoyl-CoA + NAD+ <=> 3-Oxooctanoyl-CoA + NADH + H+ (R04745, EC 1.1.1.211, 1.1.1.35). Catalysed by 3-hydroxyacyl-CoA dehydrogenase: 5518441; enoyl-CoA hydratase / long-chain 3-hydroxyacyl-CoA dehydrogenase: 5499345, 5509237.
20. 3-Oxooctanoyl-CoA <=> Hexanoyl-CoA + Acetyl-CoA. Hexanoyl-CoA + Acetyl-CoA <=> CoA + 3-Oxooctanoyl-CoA (R04747, EC 2.3.1.16). Catalysed by acetyl-CoA acyltransferase 2: 5509382; acetyl-CoA acyltransferase: 5498574, 5507540.
21. Hexanoyl-CoA <=> trans-Hex-2-enoyl-CoA. Hexanoyl-CoA + FAD <=> trans-Hex-2-enoyl-CoA + FADH2 (R04751, EC 1.3.3.6, 1.3.8.1, 1.3.8.5, 1.3.8.7). Catalysed by acyl-CoA oxidase: 5503998, 5507723, 5508141, 5519858, 5525244; butyryl-CoA dehydrogenase: 5519659; acyl-CoA dehydrogenase: 116619565, 5498414, 5506023; short-chain 2-methylacyl-CoA dehydrogenase: 5508334.
22. trans-Hex-2-enoyl-CoA <=> (S)-Hydroxyhexanoyl-CoA. (S)-Hydroxyhexanoyl-CoA <=> trans-Hex-2-enoyl-CoA + H2O (R04749, EC 4.2.1.17). Catalysed by enoyl-CoA hydratase: 5511716; enoyl-CoA hydratase / long-chain 3-hydroxyacyl-CoA dehydrogenase: 5499345, 5509237.
23. (S)-Hydroxyhexanoyl-CoA <=> 3-Oxohexanoyl-CoA. (S)-Hydroxyhexanoyl-CoA + NAD+ <=> 3-Oxohexanoyl-CoA + NADH + H+ (R04748, EC 1.1.1.211, 1.1.1.35). Catalysed by 3-hydroxyacyl-CoA dehydrogenase: 5518441; enoyl-CoA hydratase / long-chain 3-hydroxyacyl-CoA dehydrogenase: 5499345, 5509237.
24. 3-Oxohexanoyl-CoA <=> Butanoyl-CoA + Acetyl-CoA. Acetyl-CoA + Butanoyl-CoA <=> CoA + 3-Oxohexanoyl-CoA (R01177, EC 2.3.1.16, 2.3.1.9). Catalysed by acetyl-CoA C-acetyltransferase: 5509894, 5509895, 5518837; acetyl-CoA acyltransferase 2: 5509382; acetyl-CoA acyltransferase: 5498574, 5507540.
25. Butanoyl-CoA <=> Crotonoyl-CoA. Butanoyl-CoA + FAD <=> FADH2 + Crotonoyl-CoA (R01175, EC 1.3.3.6, 1.3.8.1, 1.3.8.7). Catalysed by acyl-CoA oxidase: 5503998, 5507723, 5508141, 5519858, 5525244; butyryl-CoA dehydrogenase: 5519659; acyl-CoA dehydrogenase: 116619565, 5498414, 5506023; short-chain 2-methylacyl-CoA dehydrogenase: 5508334.
26. Crotonoyl-CoA <=> (S)-3-Hydroxybutanoyl-CoA. (S)-3-Hydroxybutanoyl-CoA <=> Crotonoyl-CoA + H2O (R03026, EC 4.2.1.17). Catalysed by enoyl-CoA hydratase: 5511716; enoyl-CoA hydratase / long-chain 3-hydroxyacyl-CoA dehydrogenase: 5499345, 5509237.
27. (S)-3-Hydroxybutanoyl-CoA <=> Acetoacetyl-CoA. (S)-3-Hydroxybutanoyl-CoA + NAD+ <=> Acetoacetyl-CoA + NADH + H+ (R01975, EC 1.1.1.35). Catalysed by 3-hydroxyacyl-CoA dehydrogenase: 5518441.
28. Acetoacetyl-CoA <=> Acetyl-CoA. 2 Acetyl-CoA <=> CoA + Acetoacetyl-CoA (R00238, EC 2.3.1.16, 2.3.1.9). Catalysed by acetyl-CoA C-acetyltransferase: 5509894, 5509895, 5518837; acetyl-CoA acyltransferase 2: 5509382; acetyl-CoA acyltransferase: 5498574, 5507540.

[Fatty acid elongation in mitochondria (module M00085, complete in this genome)]
1. Acyl-CoA + Acetyl-CoA => 3-Oxoacyl-CoA. Acyl-CoA + Acetyl-CoA <=> CoA + 3-Oxoacyl-CoA (R00391, EC 2.3.1.16). Catalysed by acetyl-CoA acyltransferase 2: 5509382; acetyl-CoA acyltransferase: 5498574, 5507540.
2. 3-Oxoacyl-CoA => (3S)-3-Hydroxyacyl-CoA. (3S)-3-Hydroxyacyl-CoA + NAD+ <=> 3-Oxoacyl-CoA + NADH + H+ (R01778, EC 1.1.1.211, 1.1.1.35). Catalysed by 3-hydroxyacyl-CoA dehydrogenase: 5518441; enoyl-CoA hydratase / long-chain 3-hydroxyacyl-CoA dehydrogenase: 5499345, 5509237.
3. (3S)-3-Hydroxyacyl-CoA => trans-2,3-Dehydroacyl-CoA. (3S)-3-Hydroxyacyl-CoA <=> trans-2,3-Dehydroacyl-CoA + H2O (R02685, EC 4.2.1.17). Catalysed by enoyl-CoA hydratase: 5511716; enoyl-CoA hydratase / long-chain 3-hydroxyacyl-CoA dehydrogenase: 5499345, 5509237.
4. trans-2,3-Dehydroacyl-CoA => Acyl-CoA. Acyl-CoA + NADP+ <=> trans-2,3-Dehydroacyl-CoA + NADPH + H+ (R07162, EC 1.3.1.38). Catalysed by mitochondrial enoyl-[acyl-carrier protein] reductase / trans-2-enoyl-CoA reductase: 5519669.
5. From the substrate of step 1: Butanoyl-CoA + Acetyl-CoA <=> 3-Oxohexanoyl-CoA. Reaction R01177 (5509894, 5509895, 5518837, 5509382, 5498574, 5507540), as in step 24 of module M00087.
6. 3-Oxohexanoyl-CoA <=> (S)-Hydroxyhexanoyl-CoA. Reaction R04748 (5518441, 5499345, 5509237), as in step 23 of module M00087.
7. (S)-Hydroxyhexanoyl-CoA <=> trans-Hex-2-enoyl-CoA. Reaction R04749 (5511716, 5499345, 5509237), as in step 22 of module M00087.
8. trans-Hex-2-enoyl-CoA <=> Hexanoyl-CoA. trans-Hex-2-enoyl-CoA + NADPH + H+ <=> Hexanoyl-CoA + NADP+ (R06985, EC 1.3.1.38). Catalysed by mitochondrial enoyl-[acyl-carrier protein] reductase / trans-2-enoyl-CoA reductase: 5519669.
9. Hexanoyl-CoA + Acetyl-CoA <=> 3-Oxooctanoyl-CoA. Reaction R04747 (5509382, 5498574, 5507540), as in step 20 of module M00087.
10. 3-Oxooctanoyl-CoA <=> (S)-3-Hydroxyoctanoyl-CoA. Reaction R04745 (5518441, 5499345, 5509237), as in step 19 of module M00087.
11. (S)-3-Hydroxyoctanoyl-CoA <=> trans-Oct-2-enoyl-CoA. Reaction R04746 (5511716, 5499345, 5509237), as in step 18 of module M00087.
12. trans-Oct-2-enoyl-CoA <=> Octanoyl-CoA. Octanoyl-CoA + NADP+ <=> trans-Oct-2-enoyl-CoA + NADPH + H+ (R03776, EC 1.3.1.38). Catalysed by mitochondrial enoyl-[acyl-carrier protein] reductase / trans-2-enoyl-CoA reductase: 5519669.
13. Octanoyl-CoA + Acetyl-CoA <=> 3-Oxodecanoyl-CoA. Reaction R03778 (5509382, 5498574, 5507540), as in step 16 of module M00087.
14. 3-Oxodecanoyl-CoA <=> (S)-Hydroxydecanoyl-CoA. Reaction R04743 (5518441, 5499345, 5509237), as in step 15 of module M00087.
15. (S)-Hydroxydecanoyl-CoA <=> trans-Dec-2-enoyl-CoA. Reaction R04744 (5511716, 5499345, 5509237), as in step 14 of module M00087.
16. trans-Dec-2-enoyl-CoA <=> Decanoyl-CoA. Decanoyl-CoA + NADP+ <=> trans-Dec-2-enoyl-CoA + NADPH + H+ (R04753, EC 1.3.1.38). Catalysed by mitochondrial enoyl-[acyl-carrier protein] reductase / trans-2-enoyl-CoA reductase: 5519669.
17. Decanoyl-CoA + Acetyl-CoA <=> 3-Oxododecanoyl-CoA. Reaction R04742 (5509382, 5498574, 5507540), as in step 12 of module M00087.
18. 3-Oxododecanoyl-CoA <=> (S)-3-Hydroxydodecanoyl-CoA. Reaction R04741 (5518441, 5499345, 5509237), as in step 11 of module M00087.
19. (S)-3-Hydroxydodecanoyl-CoA <=> 2-trans-Dodecenoyl-CoA. Reaction R04170 (5511716, 5499345, 5509237), as in step 10 of module M00087.
20. 2-trans-Dodecenoyl-CoA <=> Lauroyl-CoA. Lauroyl-CoA + NADP+ <=> 2-trans-Dodecenoyl-CoA + NADPH + H+ (R03856, EC 1.3.1.38). Catalysed by mitochondrial enoyl-[acyl-carrier protein] reductase / trans-2-enoyl-CoA reductase: 5519669.
21. Lauroyl-CoA + Acetyl-CoA <=> 3-Oxotetradecanoyl-CoA. Reaction R03858 (5509382, 5498574, 5507540), as in step 8 of module M00087.
22. 3-Oxotetradecanoyl-CoA <=> (S)-3-Hydroxytetradecanoyl-CoA. Reaction R04739 (5518441, 5499345, 5509237), as in step 7 of module M00087.
23. (S)-3-Hydroxytetradecanoyl-CoA <=> trans-Tetradec-2-enoyl-CoA. Reaction R04740 (5511716, 5499345, 5509237), as in step 6 of module M00087.
24. trans-Tetradec-2-enoyl-CoA <=> Tetradecanoyl-CoA. Tetradecanoyl-CoA + NADP+ <=> trans-Tetradec-2-enoyl-CoA + NADPH + H+ (R03989, EC 1.3.1.38). Catalysed by mitochondrial enoyl-[acyl-carrier protein] reductase / trans-2-enoyl-CoA reductase: 5519669.
25. Tetradecanoyl-CoA + Acetyl-CoA <=> 3-Oxopalmitoyl-CoA. Reaction R03991 (5509382, 5498574, 5507540), as in step 4 of module M00087.
26. 3-Oxopalmitoyl-CoA <=> (S)-3-Hydroxyhexadecanoyl-CoA. Reaction R04737 (5518441, 5499345, 5509237), as in step 3 of module M00087.
27. (S)-3-Hydroxyhexadecanoyl-CoA <=> trans-Hexadec-2-enoyl-CoA. Reaction R04738 (5511716, 5499345, 5509237), as in step 2 of module M00087.
28. trans-Hexadec-2-enoyl-CoA <=> Palmitoyl-CoA. Palmitoyl-CoA + NADP+ <=> trans-Hexadec-2-enoyl-CoA + NADPH + H+ (R01278, EC 1.3.1.38). Catalysed by mitochondrial enoyl-[acyl-carrier protein] reductase / trans-2-enoyl-CoA reductase: 5519669.

[N-glycan precursor biosynthesis (module M00055, complete in this genome)]
1. Dolichyl phosphate <=> N-Acetyl-D-glucosaminyldiphosphodolichol. UDP-N-acetyl-alpha-D-glucosamine + Dolichyl phosphate <=> UMP + N-Acetyl-D-glucosaminyldiphosphodolichol (R05969, EC 2.7.8.15). Catalysed by UDP-N-acetylglucosamine--dolichyl-phosphate N-acetylglucosaminephosphotransferase: 5502982.
2. N-Acetyl-D-glucosaminyldiphosphodolichol <=> N,N'-Chitobiosyldiphosphodolichol. UDP-N-acetyl-D-glucosamine + N-Acetyl-D-glucosaminyldiphosphodolichol <=> UDP + N,N'-Chitobiosyldiphosphodolichol (R05970, EC 2.4.1.141). Catalysed by beta-1,4-N-acetylglucosaminyltransferase: 5506170; beta-1,4-N-acetylglucosaminyltransferase: 5504754.
3. N,N'-Chitobiosyldiphosphodolichol <=> (GlcNAc)2 (Man)1 (PP-Dol)1. GDP-D-mannose + N,N'-Chitobiosyldiphosphodolichol <=> GDP + G00003 (R05972, EC 2.4.1.142). Catalysed by beta-1,4-mannosyltransferase: 5508433.
4. (GlcNAc)2 (Man)1 (PP-Dol)1 <=> (GlcNAc)2 (Man)2 (PP-Dol)1. GDP-D-mannose + G00003 <=> GDP + G00004 (R05973, EC 2.4.1.132). Catalysed by alpha-1,3/alpha-1,6-mannosyltransferase: 5517178.
5. (GlcNAc)2 (Man)2 (PP-Dol)1 <=> (GlcNAc)2 (Man)3 (PP-Dol)1. GDP-D-mannose + G00004 <=> GDP + G00005 (R06238, EC 2.4.1.257). Catalysed by alpha-1,3/alpha-1,6-mannosyltransferase: 5517178.
6. (GlcNAc)2 (Man)3 (PP-Dol)1 <=> (GlcNAc)2 (Man)4 (PP-Dol)1. G00005 + GDP-D-mannose <=> G10526 + GDP (R06127, EC 2.4.1.131). Catalysed by alpha-1,2-mannosyltransferase: 5506074.
7. (GlcNAc)2 (Man)4 (PP-Dol)1 <=> (GlcNAc)2 (Man)5 (PP-Dol)1. G10526 + GDP-D-mannose <=> G00006 + GDP (R06128, EC 2.4.1.131). Catalysed by alpha-1,2-mannosyltransferase: 5506074.
8. (GlcNAc)2 (Man)5 (PP-Dol)1 <=> (GlcNAc)2 (Man)6 (PP-Dol)1. Dolichyl phosphate D-mannose + G00006 <=> Dolichyl phosphate + G10595 (R06258, EC 2.4.1.258). Catalysed by alpha-1,3-mannosyltransferase: 5518637.
9. (GlcNAc)2 (Man)6 (PP-Dol)1 <=> (GlcNAc)2 (Man)7 (PP-Dol)1. Dolichyl phosphate D-mannose + G10595 <=> Dolichyl phosphate + G10596 (R06259, EC 2.4.1.259). Catalysed by alpha-1,2-mannosyltransferase: 5506634.
10. (GlcNAc)2 (Man)7 (PP-Dol)1 <=> (GlcNAc)2 (Man)8 (PP-Dol)1. Dolichyl phosphate D-mannose + G10596 <=> Dolichyl phosphate + G10597 (R06260, EC 2.4.1.260). Catalysed by alpha-1,6-mannosyltransferase: 5521096.
11. (GlcNAc)2 (Man)8 (PP-Dol)1 <=> (GlcNAc)2 (Man)9 (PP-Dol)1. Dolichyl phosphate D-mannose + G10597 <=> Dolichyl phosphate + G00007 (R06261, EC 2.4.1.261). Catalysed by alpha-1,2-mannosyltransferase: 5506634.
12. From the substrate of step 1: Dolichyl phosphate <=> Dolichyl beta-D-glucosyl phosphate. UDP-glucose + Dolichyl phosphate <=> UDP + Dolichyl beta-D-glucosyl phosphate (R01005, EC 2.4.1.117). Catalysed by dolichyl-phosphate beta-glucosyltransferase: 5519200.
13. Dolichyl beta-D-glucosyl phosphate + (GlcNAc)2 (Man)9 (PP-Dol)1 <=> (Glc)1 (GlcNAc)2 (Man)9 (PP-Dol)1. Dolichyl D-glucosyl phosphate + G00007 <=> Dolichyl phosphate + G10598 (R06262, EC 2.4.1.267). Catalysed by alpha-1,3-glucosyltransferase: 5514411.
14. (Glc)1 (GlcNAc)2 (Man)9 (PP-Dol)1 <=> (Glc)2 (GlcNAc)2 (Man)9 (PP-Dol)1. Dolichyl D-glucosyl phosphate + G10598 <=> Dolichyl phosphate + G10599 (R06263, EC 2.4.1.265). Catalysed by alpha-1,3-glucosyltransferase: 5519262.
15. (Glc)2 (GlcNAc)2 (Man)9 (PP-Dol)1 <=> (Glc)3 (GlcNAc)2 (Man)9 (PP-Dol)1. Dolichyl D-glucosyl phosphate + G10599 <=> Dolichyl phosphate + G00008 (R06264, EC 2.4.1.256). Catalysed by alpha-1,2-glucosyltransferase: 5511131.

[Citrate cycle (TCA cycle, Krebs cycle) (module M00009, complete in this genome)]
1. Acetyl-CoA + Oxaloacetate <=> Citrate. Citrate + CoA <=> Acetyl-CoA + H2O + Oxaloacetate (R00351, EC 2.3.3.1). Catalysed by citrate synthase: 5521354.
2. Citrate <=> Isocitrate. Citrate <=> cis-Aconitate + H2O (R01325, EC 4.2.1.3). Catalysed by aconitate hydratase: 5517039, 5520250. Then: Isocitrate <=> cis-Aconitate + H2O (R01900, EC 4.2.1.3). Catalysed by aconitate hydratase: 5517039, 5520250. Alternatively: Citrate <=> Isocitrate (R01324, EC 4.2.1.3). Catalysed by aconitate hydratase: 5517039, 5520250.
3. Isocitrate <=> 2-Oxoglutarate. Isocitrate + NADP+ <=> Oxalosuccinate + NADPH + H+ (R01899, EC 1.1.1.42). Catalysed by isocitrate dehydrogenase: 5500127, 5513617, 5513984. Then: Oxalosuccinate <=> 2-Oxoglutarate + CO2 (R00268, EC 1.1.1.42). Catalysed by isocitrate dehydrogenase: 5500127, 5513617, 5513984. Alternatively: Isocitrate + NADP+ <=> 2-Oxoglutarate + CO2 + NADPH + H+ (R00267, EC 1.1.1.42). Catalysed by isocitrate dehydrogenase: 5500127, 5513617, 5513984. Alternatively: Isocitrate + NAD+ <=> 2-Oxoglutarate + CO2 + NADH + H+ (R00709, EC 1.1.1.41). Catalysed by isocitrate dehydrogenase (NAD+): 116610614, 5505570, 5507425.
4. 2-Oxoglutarate + Enzyme N6-(lipoyl)lysine => [Dihydrolipoyllysine-residue succinyltransferase] S-succinyldihydrolipoyllysine. 2-Oxoglutarate + Thiamin diphosphate <=> 3-Carboxy-1-hydroxypropyl-ThPP + CO2 (R00621, EC 1.2.4.2). Catalysed by 2-oxoglutarate dehydrogenase E1 component: 5508649. Then: 3-Carboxy-1-hydroxypropyl-ThPP + Enzyme N6-(lipoyl)lysine <=> [Dihydrolipoyllysine-residue succinyltransferase] S-succinyldihydrolipoyllysine + Thiamin diphosphate (R03316, EC 1.2.4.2). Catalysed by 2-oxoglutarate dehydrogenase E1 component: 5508649. Alternatively: 2-Oxoglutarate + Enzyme N6-(lipoyl)lysine <=> [Dihydrolipoyllysine-residue succinyltransferase] S-succinyldihydrolipoyllysine + CO2 (R01700, EC 1.2.4.2). Catalysed by 2-oxoglutarate dehydrogenase E1 component: 5508649.
5. [Dihydrolipoyllysine-residue succinyltransferase] S-succinyldihydrolipoyllysine => Succinyl-CoA + Enzyme N6-(dihydrolipoyl)lysine. Succinyl-CoA + Enzyme N6-(dihydrolipoyl)lysine <=> CoA + [Dihydrolipoyllysine-residue succinyltransferase] S-succinyldihydrolipoyllysine (R02570, EC 2.3.1.61). Catalysed by 2-oxoglutarate dehydrogenase E2 component (dihydrolipoamide succinyltransferase): 5520689.
6. Enzyme N6-(dihydrolipoyl)lysine <=> Enzyme N6-(lipoyl)lysine. Enzyme N6-(dihydrolipoyl)lysine + NAD+ <=> Enzyme N6-(lipoyl)lysine + NADH + H+ (R07618, EC 1.8.1.4). Catalysed by dihydrolipoyl dehydrogenase: 5522075.
7. Succinyl-CoA <=> Succinate. GTP + Succinate + CoA <=> GDP + Orthophosphate + Succinyl-CoA (R00432, EC 6.2.1.4). Catalysed by succinyl-CoA synthetase alpha subunit: 5506690; succinyl-CoA synthetase beta subunit: 5511636, 5515841. Alternatively: ITP + Succinate + CoA <=> IDP + Orthophosphate + Succinyl-CoA (R00727, EC 6.2.1.4). Catalysed by succinyl-CoA synthetase alpha subunit: 5506690; succinyl-CoA synthetase beta subunit: 5511636, 5515841.
8. Succinate <=> Fumarate. Quinone + Succinate <=> Hydroquinone + Fumarate (R02164, EC 1.3.5.1). Catalysed by succinate dehydrogenase (ubiquinone) flavoprotein subunit: 5510196; succinate dehydrogenase (ubiquinone) iron-sulfur subunit: 5516961; succinate dehydrogenase (ubiquinone) cytochrome b560 subunit: 5509942; succinate dehydrogenase (ubiquinone) membrane anchor subunit: 116605520, 5518130.
9. Fumarate <=> (S)-Malate. (S)-Malate <=> Fumarate + H2O (R01082, EC 4.2.1.2). Catalysed by fumarate hydratase, class II: 5502097.
10. (S)-Malate <=> Oxaloacetate. (S)-Malate + NAD+ <=> Oxaloacetate + NADH + H+ (R00342, EC 1.1.1.37). Catalysed by malate dehydrogenase: 5512984; malate dehydrogenase: 5500904.

[Glycolysis (Embden-Meyerhof pathway), glucose => pyruvate (module M00001, complete in this genome)]
1. alpha-D-Glucose <=> alpha-D-Glucose 6-phosphate. ATP + alpha-D-Glucose <=> ADP + alpha-D-Glucose 6-phosphate (R01786, EC 2.7.1.1). Catalysed by hexokinase: 5515074. Alternatively: alpha-D-Glucose + ADP <=> alpha-D-Glucose 6-phosphate + AMP (R09085, EC 2.7.1.147). Catalysed by ADP-dependent glucokinase: 5506810.
2. alpha-D-Glucose 6-phosphate <=> D-Fructose 6-phosphate (R13199, EC 5.3.1.9). Catalysed by glucose-6-phosphate isomerase: 5508515.
3. D-Fructose 6-phosphate <=> D-Fructose 1,6-bisphosphate. ATP + D-Fructose 6-phosphate <=> ADP + D-Fructose 1,6-bisphosphate (R00756, EC 2.7.1.11). Catalysed by 6-phosphofructokinase 1: 116603038.
4. D-Fructose 1,6-bisphosphate <=> Glycerone phosphate + D-Glyceraldehyde 3-phosphate (R01068, EC 4.1.2.13). Catalysed by fructose-bisphosphate aldolase, class I: 5509197.
5. Glycerone phosphate <=> D-Glyceraldehyde 3-phosphate. D-Glyceraldehyde 3-phosphate <=> Glycerone phosphate (R01015, EC 5.3.1.1). Catalysed by triosephosphate isomerase (TIM): 5513276.
6. D-Glyceraldehyde 3-phosphate <=> 3-Phospho-D-glyceroyl phosphate. D-Glyceraldehyde 3-phosphate + Orthophosphate + NAD+ <=> 3-Phospho-D-glyceroyl phosphate + NADH + H+ (R01061, EC 1.2.1.12). Catalysed by glyceraldehyde 3-phosphate dehydrogenase (phosphorylating): 5499992, 5512587.
7. 3-Phospho-D-glyceroyl phosphate <=> 3-Phospho-D-glycerate. ATP + 3-Phospho-D-glycerate <=> ADP + 3-Phospho-D-glyceroyl phosphate (R01512, EC 2.7.2.3). Catalysed by phosphoglycerate kinase: 116601476.
8. 3-Phospho-D-glycerate <=> 2-Phospho-D-glycerate. 2-Phospho-D-glycerate <=> 3-Phospho-D-glycerate (R01518, EC 5.4.2.12). Catalysed by 2,3-bisphosphoglycerate-independent phosphoglycerate mutase: 5496527, 5510305, 5515139.
9. 2-Phospho-D-glycerate <=> Phosphoenolpyruvate. 2-Phospho-D-glycerate <=> Phosphoenolpyruvate + H2O (R00658, EC 4.2.1.11). Catalysed by enolase 1/2/3: 5512621; enolase 4: 5521037.
10. Phosphoenolpyruvate <=> Pyruvate. ATP + Pyruvate <=> ADP + Phosphoenolpyruvate (R00200, EC 2.7.1.40). Catalysed by pyruvate kinase: 5522266.

[O-glycan biosynthesis, mannose type (core M3) (module M00872, complete in this genome)]
1. Dolichyl phosphate D-mannose + [Protein]-L-serine <=> (Man)1 (Ser/Thr)1. Dolichyl phosphate D-mannose + [Protein]-L-serine <=> Dolichyl phosphate + G13027 (R07620, EC 2.4.1.109). Catalysed by dolichyl-phosphate-mannose-protein mannosyltransferase: 5501584, 5514933.
2. (Man)1 (Ser/Thr)1 <=> (GlcNAc)1 (Man)1 (Ser/Thr)1. UDP-N-acetyl-D-glucosamine + G13027 <=> UDP + G13087 (R11407, EC 2.4.1.312). Catalysed by protein O-mannose beta-1,4-N-acetylglucosaminyltransferase: 5518534.
3. (GlcNAc)1 (Man)1 (Ser/Thr)1 <=> O-mannose core M3. G13087 + UDP-N-acetyl-D-galactosamine <=> O-mannose core M3 + UDP (R12292, EC 2.4.1.313). Catalysed by beta-1,3-N-acetylgalactosaminyltransferase 2: 5507055.
4. O-mannose core M3 <=> Phospho-core M3. O-mannose core M3 + ATP <=> Phospho-core M3 + ADP (R12293, EC 2.7.1.183). Catalysed by glycoprotein-mannosyl O6-kinase: 5520898.
5. New starting compound: CTP + D-Ribitol 5-phosphate <=> CDP-ribitol. CTP + D-Ribitol 5-phosphate <=> Diphosphate + CDP-ribitol (R02921, EC 2.7.7.40). Catalysed by D-ribitol-5-phosphate cytidylyltransferase: 5514287.
6. CDP-ribitol + Phospho-core M3 <=> (GalNAc)1 (GlcNAc)1 (Man)1 (Rib-ol)1 (P)2 (Ser/Thr)1. Phospho-core M3 + CDP-ribitol <=> G13093 + CMP (R12294, EC 2.7.8.-). Catalysed by fukutin: 5507510, 5520284.
7. (GalNAc)1 (GlcNAc)1 (Man)1 (Rib-ol)1 (P)2 (Ser/Thr)1 <=> (GalNAc)1 (GlcNAc)1 (Man)1 (Rib-ol)2 (P)3 (Ser/Thr)1. G13093 + CDP-ribitol <=> G13094 + CMP (R12295, EC 2.7.8.-). Catalysed by fukutin-related protein: 5515542.
8. (GalNAc)1 (GlcNAc)1 (Man)1 (Rib-ol)2 (P)3 (Ser/Thr)1 <=> (GalNAc)1 (GlcNAc)1 (Man)1 (Rib-ol)2 (Xyl)1 (P)3 (Ser/Thr)1. UDP-D-xylose + G13094 <=> UDP + G13095 (R12244, EC 2.4.2.61). Catalysed by alpha-dystroglycan beta1,4-xylosyltransferase: 5500853, 5505848.
9. (GalNAc)1 (GlcNAc)1 (Man)1 (Rib-ol)2 (Xyl)1 (P)3 (Ser/Thr)1 <=> (GalNAc)1 (GlcA)1 (GlcNAc)1 (Man)1 (Rib-ol)2 (Xyl)1 (P)3 (Ser/Thr)1. G13095 + UDP-D-glucuronate <=> G13096 + UDP (R12296, EC 2.4.1.-). Catalysed by beta-1,4-glucuronyltransferase 1: 5500368, 5506539.
10. (GalNAc)1 (GlcA)1 (GlcNAc)1 (Man)1 (Rib-ol)2 (Xyl)1 (P)3 (Ser/Thr)1 <=> (GalNAc)1 (GlcA)1 (GlcNAc)1 (Man)1 (Rib-ol)2 (Xyl)2 (P)3 (Ser/Thr)1. G13096 + UDP-D-xylose <=> G13097 + UDP (R12297, EC 2.4.2.-). Catalysed by glycosyltransferase-like protein LARGE: 5520897.
11. (GalNAc)1 (GlcA)1 (GlcNAc)1 (Man)1 (Rib-ol)2 (Xyl)2 (P)3 (Ser/Thr)1 <=> (GalNAc)1 (GlcA)2 (GlcNAc)1 (Man)1 (Rib-ol)2 (Xyl)2 (P)3 (Ser/Thr)1. G13097 + UDP-D-glucuronate <=> G13098 + UDP (R12298, EC 2.4.1.-). Catalysed by glycosyltransferase-like protein LARGE: 5520897.

[De novo purine biosynthesis, PRPP + glutamine => IMP (module M00048, complete in this genome)]
1. 5-Phospho-alpha-D-ribose 1-diphosphate + L-Glutamine <=> 5-Phosphoribosylamine. 5-Phosphoribosylamine + Diphosphate + L-Glutamate <=> L-Glutamine + 5-Phospho-alpha-D-ribose 1-diphosphate + H2O (R01072, EC 2.4.2.14). Catalysed by amidophosphoribosyltransferase: 5500616.
2. 5-Phosphoribosylamine <=> 5'-Phosphoribosylglycinamide. ATP + 5-Phosphoribosylamine + Glycine <=> ADP + Orthophosphate + 5'-Phosphoribosylglycinamide (R04144, EC 6.3.4.13). Catalysed by phosphoribosylamine--glycine ligase / phosphoribosylglycinamide formyltransferase / phosphoribosylformylglycinamidine cyclo-ligase: 5509911.
3. 5'-Phosphoribosylglycinamide <=> 5'-Phosphoribosyl-N-formylglycinamide. 10-Formyltetrahydrofolate + 5'-Phosphoribosylglycinamide <=> Tetrahydrofolate + 5'-Phosphoribosyl-N-formylglycinamide (R04325, EC 2.1.2.2). Catalysed by phosphoribosylamine--glycine ligase / phosphoribosylglycinamide formyltransferase / phosphoribosylformylglycinamidine cyclo-ligase: 5509911.
4. 5'-Phosphoribosyl-N-formylglycinamide <=> 2-(Formamido)-N1-(5'-phosphoribosyl)acetamidine. ATP + 5'-Phosphoribosyl-N-formylglycinamide + L-Glutamine + H2O <=> ADP + Orthophosphate + 2-(Formamido)-N1-(5'-phosphoribosyl)acetamidine + L-Glutamate (R04463, EC 6.3.5.3). Catalysed by phosphoribosylformylglycinamidine synthase: 5521892.
5. 2-(Formamido)-N1-(5'-phosphoribosyl)acetamidine <=> Aminoimidazole ribotide. ATP + 2-(Formamido)-N1-(5'-phosphoribosyl)acetamidine <=> ADP + Orthophosphate + Aminoimidazole ribotide (R04208, EC 6.3.3.1). Catalysed by phosphoribosylamine--glycine ligase / phosphoribosylglycinamide formyltransferase / phosphoribosylformylglycinamidine cyclo-ligase: 5509911.
6. Aminoimidazole ribotide <=> 5-Carboxyamino-1-(5-phospho-D-ribosyl)imidazole. Reaction R07404. No gene is listed for this step.
7. 5-Carboxyamino-1-(5-phospho-D-ribosyl)imidazole <=> 1-(5-Phospho-D-ribosyl)-5-amino-4-imidazolecarboxylate. Reaction R07405. No gene is listed for this step.
  Alternative to steps 6-7: Aminoimidazole ribotide <=> 1-(5-Phospho-D-ribosyl)-5-amino-4-imidazolecarboxylate. 1-(5-Phospho-D-ribosyl)-5-amino-4-imidazolecarboxylate <=> Aminoimidazole ribotide + CO2 (R04209, EC 4.1.1.21). Catalysed by phosphoribosylaminoimidazole carboxylase / phosphoribosylaminoimidazole-succinocarboxamide synthase: 5500615.
8. 1-(5-Phospho-D-ribosyl)-5-amino-4-imidazolecarboxylate <=> 1-(5'-Phosphoribosyl)-5-amino-4-(N-succinocarboxamide)-imidazole. ATP + 1-(5-Phospho-D-ribosyl)-5-amino-4-imidazolecarboxylate + L-Aspartate <=> ADP + Orthophosphate + 1-(5'-Phosphoribosyl)-5-amino-4-(N-succinocarboxamide)-imidazole (R04591, EC 6.3.2.6). Catalysed by phosphoribosylaminoimidazole carboxylase / phosphoribosylaminoimidazole-succinocarboxamide synthase: 5500615.
9. 1-(5'-Phosphoribosyl)-5-amino-4-(N-succinocarboxamide)-imidazole <=> 1-(5'-Phosphoribosyl)-5-amino-4-imidazolecarboxamide. 1-(5'-Phosphoribosyl)-5-amino-4-(N-succinocarboxamide)-imidazole <=> Fumarate + 1-(5'-Phosphoribosyl)-5-amino-4-imidazolecarboxamide (R04559, EC 4.3.2.2). Catalysed by adenylosuccinate lyase: 5516867.
10. 1-(5'-Phosphoribosyl)-5-amino-4-imidazolecarboxamide <=> 1-(5'-Phosphoribosyl)-5-formamido-4-imidazolecarboxamide. 10-Formyltetrahydrofolate + 1-(5'-Phosphoribosyl)-5-amino-4-imidazolecarboxamide <=> Tetrahydrofolate + 1-(5'-Phosphoribosyl)-5-formamido-4-imidazolecarboxamide (R04560, EC 2.1.2.3). Catalysed by phosphoribosylaminoimidazolecarboxamide formyltransferase / IMP cyclohydrolase: 116601151, 5508907.
11. 1-(5'-Phosphoribosyl)-5-formamido-4-imidazolecarboxamide <=> IMP. IMP + H2O <=> 1-(5'-Phosphoribosyl)-5-formamido-4-imidazolecarboxamide (R01127, EC 3.5.4.10). Catalysed by phosphoribosylaminoimidazolecarboxamide formyltransferase / IMP cyclohydrolase: 116601151, 5508907.

[Leucine degradation, leucine => acetoacetate + acetyl-CoA (module M00036, complete in this genome)]
1. L-Leucine <=> 4-Methyl-2-oxopentanoate. L-Leucine + 2-Oxoglutarate <=> 4-Methyl-2-oxopentanoate + L-Glutamate (R01090, EC 2.6.1.42). Catalysed by branched-chain amino acid aminotransferase: 5506714.
2. 4-Methyl-2-oxopentanoate + Enzyme N6-(lipoyl)lysine => [Dihydrolipoyllysine-residue (2-methylpropanoyl)transferase] S-(3-methylbutanoyl)dihydrolipoyllysine. 4-Methyl-2-oxopentanoate + Thiamin diphosphate <=> 3-Methyl-1-hydroxybutyl-ThPP + CO2 (R07601, EC 1.2.4.4). Catalysed by 2-oxoisovalerate dehydrogenase E1 component subunit alpha: 5514960; 2-oxoisovalerate dehydrogenase E1 component subunit beta: 5499764. Then: 3-Methyl-1-hydroxybutyl-ThPP + Enzyme N6-(lipoyl)lysine <=> [Dihydrolipoyllysine-residue (2-methylpropanoyl)transferase] S-(3-methylbutanoyl)dihydrolipoyllysine + Thiamin diphosphate (R07602, EC 1.2.4.4). Catalysed by 2-oxoisovalerate dehydrogenase E1 component subunit alpha: 5514960; 2-oxoisovalerate dehydrogenase E1 component subunit beta: 5499764.
